One subsystem of EMBL GEMs Clostridium sporosphaeroides DSM 1294 VPI 4527, a genome-scale metabolic model of Clostridium sporosphaeroides DSM 1294 VPI 4527: 6 reactions and 9 genes.
The model file names no subsystems; reactions are grouped by the subsystem or pathway that their identifiers have in BiGG, VMH, KEGG or MetaCyc, so a group may be only a fragment of its pathway.

reaction | equation | compartment | EC | gene rule | PMID
Aconitase | Citrate <-> Isocitrate | cytosol | 4.2.1.3 | WP_020072298.1 | -
Oxoglutarate dehydrogenase (dihydrolipoamide S-succinyltransferase) | CoA + S Succinyldihydrolipoamide -> Succinyl-CoA + Dihydrolipoamide | cytosol | 2.3.1.61 | - | -
Citrate lyase | Citrate -> Acetate + Oxaloacetate | cytosol | 4.1.3.6 | WP_020073770.1 and WP_020073771.1 and WP_020073772.1 | -
Malate dehydrogenase | L-Malate + NAD+ <-> H+ + NADH + Oxaloacetate | cytosol | 1.1.1.37 | WP_020074382.1 | -
Fumarase | Fumarate + H2O <-> L-Malate | cytosol | 4.2.1.2 | WP_020071871.1 and WP_020072053.1 | -
Succinate dehydrogenase | FADH2 + Fumarate -> FAD + Succinate | cytosol | 1.3.5.1 | WP_020073553.1 or WP_020073556.1 | -

Subsystem: Citric Acid Cycle